One subsystem of Path2Models BMID000000142357, a genome-scale metabolic model of Chlamydia trachomatis D/SotonD6: 6 reactions and 7 genes.
The model assigns no subsystems; reactions are grouped by the KEGG pathway of their KEGG reaction, so a group may be only a fragment of its pathway. Arrows are two-way because the pipeline did not curate directions.

- H(+) + D-fructofuranose 1,6-bisphosphate(4-) + ADP <=> ATP + beta-D-fructofuranose 6-phosphate(2-) in the intracellular. ATP:D-fructose-6-phosphate 1-phosphotransferase (EC 2.7.1.11), encoded by SOTOND6_00210.
- H(+) + D-fructofuranose 1,6-bisphosphate(4-) + phosphate <=> diphosphate(3-) + beta-D-fructofuranose 6-phosphate(2-) in the intracellular. diphosphate:D-fructose-6-phosphate 1-phosphotransferase (EC 2.7.1.90), encoded by SOTOND6_00212 or SOTOND6_00210 or MetaCyc_GJU4_214_MONOMER or MetaCyc_GJU4_216_MONOMER.
- H2O + D-fructofuranose 1,6-bisphosphate(4-) <=> beta-D-fructofuranose 6-phosphate(2-) + phosphate in the intracellular. D-Fructose-1,6-bisphosphate 1-phosphohydrolase (EC 3.1.3.11), encoded by SOTOND6_00210.
- D-fructofuranose 1,6-bisphosphate(4-) <=> D-glyceraldehyde 3-phosphate + glycerone phosphate in the intracellular. D-fructose-1,6-bisphosphate D-glyceraldehyde-3-phosphate-lyase (glycerone-phosphate-forming) (EC 4.1.2.13), encoded by MetaCyc_GJU4_226_MONOMER.
- glycerone phosphate <=> D-glyceraldehyde 3-phosphate in the intracellular. D-glyceraldehyde-3-phosphate aldose-ketose-isomerase (EC 5.3.1.1), encoded by SOTOND6_00342 or MetaCyc_GJU4_346_MONOMER.
- D-glyceraldehyde + glycerone phosphate <=> D-fructofuranose 1-phosphate(2-) in the intracellular. D-Fructose 1-phosphate D-glyceraldehyde-3-phosphate-lyase (EC 4.1.2.13), encoded by MetaCyc_GJU4_226_MONOMER.

Genes: SOTOND6_00342, MetaCyc_GJU4_346_MONOMER, SOTOND6_00210, SOTOND6_00212, MetaCyc_GJU4_214_MONOMER, MetaCyc_GJU4_216_MONOMER, MetaCyc_GJU4_226_MONOMER

Subsystem: Fructose and mannose metabolism